De Novo Triacylglycerol Biosynthesis TG(18:3(6Z,9Z,12Z)/18:1(9Z)/20:4(8Z,11Z,14Z,17Z)) (PW158597)

Organism: Bos taurus
Category: Metabolic
Propagated by homology from PW025416

Summary:
A triglyceride (TG, triacylglycerol, TAG, or triacylglyceride) is an ester derived from glycerol and three fatty acids. Triglycerides are the main constituents of body fat in humans and other animals, as well as vegetable fat. They are also present in the blood to enable the bidirectional transference of adipose fat and blood glucose from the liver, and are a major component of human skin oils. (Wikipedia) De novo biosynthesis of triglycerides is also known as the phosphatidic acid pathway, and it is mainly associated with the liver and adipose tissue. All membrane-localized enzymes are coloured dark green in the image. First, dihydroxyacetone phosphate (or glycerone phosphate) from glycolysis is used by the cytosolic enzyme glycerol-3-phosphate dehydrogenase [NAD(+)] to synthesize sn-glycerol 3-phosphate. Second, the mitochondrial outer membrane enzyme glycerol-3-phosphate acyltransferase esterifies an acyl-group to the sn-1 position of sn-glycerol 3-phosphate to form 1-acyl-sn-glycerol 3-phosphate (lysophosphatidic acid or LPA). The next three steps are localized to the endoplasmic reticulum membrane. The enzyme 1-acyl-sn-glycerol-3-phosphate acyltransferase converts LPA into phosphatidic acid (1,2-diacyl-sn-glycerol 3-phosphate) by esterifying an acyl-group to the sn-2 position of the glycerol backbone. Next, magnesium-dependent phosphatidate phosphatase catalyzes the conversion of phosphatidic acid into diacylglycerol. Last, the enzyme diacylglycerol O-acyltransferase synthesizes triacylglycerol from diacylglycerol and a fatty acyl-CoA.

Reactions among these elements:
1. Dihydroxyacetone phosphate + NADH => Glycerol 3-phosphate + NAD; catalysed by Glycerol-3-phosphate dehydrogenase [NAD(+)], cytoplasmic (GPD1)
2. γ-Linolenoyl-CoA + Glycerol 3-phosphate => Coenzyme A + LysoPA(18:3(6Z,9Z,12Z)/0:0); catalysed by Glycerol-3-phosphate acyltransferase (GNPAT)
3. LysoPA(18:3(6Z,9Z,12Z)/0:0) + Oleoyl-CoA => Coenzyme A + PA(18:3(6Z,9Z,12Z)/18:1(9Z)); catalysed by 1-Acyl-sn-glycerol-3-phosphate acyltransferase
4. PA(18:3(6Z,9Z,12Z)/18:1(9Z)) + Water => DG(18:3(6Z,9Z,12Z)/18:1(9Z)/0:0) + Phosphate; catalysed by Phosphatidate phosphatase
5. DG(18:3(6Z,9Z,12Z)/18:1(9Z)/0:0) + Eicosatetraenoyl-CoA => TG(18:3(6Z,9Z,12Z)/18:1(9Z)/20:4(8Z,11Z,14Z,17Z)) + Coenzyme A; catalysed by Diacylglycerol O-acyltransferase

Proteins:
Glycerol-3-phosphate dehydrogenase [NAD(+)], cytoplasmic (GPD1, Q5EA88)

Metabolites:
Coenzyme A; DG(18:3(6Z,9Z,12Z)/18:1(9Z)/0:0); Dihydroxyacetone phosphate; Eicosatetraenoyl-CoA; Glycerol 3-phosphate; Hydrogen Ion; LysoPA(18:3(6Z,9Z,12Z)/0:0); NAD; NADH; Oleoyl-CoA; PA(18:3(6Z,9Z,12Z)/18:1(9Z)); Phosphate; TG(18:3(6Z,9Z,12Z)/18:1(9Z)/20:4(8Z,11Z,14Z,17Z)); Water; γ-Linolenoyl-CoA